Nucleotide interconversion in Helicobacter pylori Hp P 41
Subsystem of AGORA2 Helicobacter pylori Hp P 41, a genome-scale metabolic model of Helicobacter pylori Hp P 41, version 2.01. It holds 53 reactions and 29 genes.
Reactions are grouped by the subsystem they have in other AGORA2 strains.

1. 2,3-Cyclic UMP 3-nucleotidohydrolase (23PDE2), EC 3.1.4.16
   2,3-cyclic UMP(1-) + H2O => 3-UMP(2-) + H+  (cytoplasm)
   Genes: WP_000733531.1 or AYS13_RS01175

2. 2,3-Cyclic CMP 3-nucleotidohydrolase (23PDE4), EC 3.1.4.16
   2,3-Cyclic CMP + H2O => 3-cmp + H+  (cytoplasm)
   Genes: WP_000733531.1 or AYS13_RS01175

3. 2,3-Cyclic AMP 3-nucleotidohydrolase (23PDE7), EC 3.1.4.16
   2,3-Cyclic AMP + H2O => 3-AMP(2-) + H+  (cytoplasm)
   Genes: AYS13_RS01175 or WP_000733531.1

4. 2,3-Cyclic GMP 3-nucleotidohydrolase (23PDE9), EC 3.1.4.16
   2,3-Cyclic GMP + H2O => 3-GMP + H+  (cytoplasm)
   Genes: AYS13_RS01175 or WP_000733531.1

5. Adenylate Kinase (ADK1), EC 2.7.4.3
   AMP + ATP <=> 2 ADP  (cytoplasm)
   Genes: 992088.3.1003_17.peg

6. adenylate kinase (Inorganic triphosphate) (ADK2), EC 2.7.4.3
   AMP + triphosphate(5-) <=> ADP + Diphosphate  (cytoplasm)
   Genes: AYS13_RS04785 or WP_000811269.1

7. Adentylate Kinase (GTP) (ADK3), EC 2.7.4.10, 2.7.4.4
   AMP + GTP <=> ADP + GDP  (cytoplasm)
   Genes: 992088.3.1003_17.peg

8. Adenosine Kinase (ADNK1), EC 2.7.1.20, 2.7.1.74
   Adenosine + ATP => ADP + AMP + H+  (cytoplasm)
   Genes: WP_000601326.1 or AYS13_RS04165

9. 3, 5-Bisphosphate Nucleotidase (BPNT), EC 3.1.3.7, 3.1.3.97
   H2O + adenosine 3,5-bismonophosphate(4-) => AMP + phosphate  (cytoplasm)

10. Cytidylate Kinase (CMP) (CYTK1), EC 2.7.4.14, 2.7.4.25
   ATP + CMP <=> ADP + CDP  (cytoplasm)

11. adenylate kinase (CTP) (ADK5)
   AMP + CTP <=> ADP + CDP  (cytoplasm)
   Genes: 992088.3.1003_17.peg

12. Nucleoside-Diphosphate Kinase (ATP:CDP) (NDPK3), EC 2.7.4.6
   ATP + CDP <=> ADP + CTP  (cytoplasm)
   Genes: AYS13_RS01640 or WP_000813752.1

13. dCTP deaminase (DCTPD2), EC 3.5.4.13
   CTP + H2O + H+ => Ammonium + UTP  (cytoplasm)
   Genes: AYS13_RS05950 or WP_000523105.1

14. CTP Synthase (NH3) (CTPS1), EC 6.3.4.2
   ATP + Ammonium + UTP => ADP + CTP + 2 H+ + phosphate  (cytoplasm)
   Genes: AYS13_RS02390

15. Nucleoside-Diphosphate Kinase (ATP:UDP) (NDPK2), EC 2.7.4.6
   ATP + UDP <=> ADP + UTP  (cytoplasm)
   Genes: 992088.3.339_16.peg

16. Uridine triphosphate:AMP phosphotransferase (UTPATPT), EC 2.7.4.10
   AMP + UTP <=> ADP + UDP  (cytoplasm)
   Genes: 992088.3.1003_17.peg

17. Ribonucleoside-Diphosphate Reductase (CDP) (RNDR3), EC 1.17.4.1
   CDP + Reduced thioredoxin => dCDP + H2O + Oxidized thioredoxin  (cytoplasm)
   Genes: AYS13_RS05990 or AYS13_RS04485

18. adenylate kinase (dCTP) (ADK8)
   AMP + dCTP <=> ADP + dCDP  (cytoplasm)
   Genes: 992088.3.1003_17.peg

19. Nucleoside-Diphosphate Kinase (ATP:dCDP) (NDPK7), EC 2.7.4.6
   ATP + dCDP <=> ADP + dCTP  (cytoplasm)
   Genes: AYS13_RS01640 or WP_000813752.1

20. dCTP deaminase (DCTPD), EC 3.5.4.13
   dCTP + H2O + H+ => dUTP + Ammonium  (cytoplasm)
   Genes: WP_000523105.1 or AYS13_RS05950

21. adenylate kinase (dUTP) (ADK11)
   AMP + dUTP <=> ADP + dUDP  (cytoplasm)
   Genes: 992088.3.1003_17.peg

22. Nucleoside-Diphosphate Kinase (ATP:dUDP) (NDPK6), EC 2.7.4.6
   ATP + dUDP <=> ADP + dUTP  (cytoplasm)
   Genes: AYS13_RS01640 or WP_000813752.1

23. ATP:dUMP Phosphotransferase (URIDK3), EC 3.2.1.18
   ATP + dUMP <=> ADP + dUDP  (cytoplasm)
   Genes: AYS13_RS02280 or WP_000551229.1 or WP_000289028.1

24. Deoxyadenosine Deaminase (DADA), EC 3.5.4.4
   2-deoxyadenosine + H2O + H+ => Deoxyinosine + Ammonium  (cytoplasm)
   Genes: WP_000087148.1

25. Deoxyguanylate Kinase (dGMP:ATP) (DGK1), EC 2.7.4.12, 2.7.4.13, 2.7.4.8
   ATP + dGMP <=> ADP + dGDP  (cytoplasm)
   Genes: WP_000551229.1 or AYS13_RS02280 or AYS13_RS02280 or WP_000551229.1

26. adenylate kinase (dGTP) (ADK9)
   AMP + dGTP <=> ADP + dGDP  (cytoplasm)
   Genes: 992088.3.1003_17.peg

27. Nucleoside-Diphosphate Kinase (ATP:dGDP) (NDPK5), EC 2.7.4.6
   ATP + dGDP <=> ADP + dGTP  (cytoplasm)
   Genes: AYS13_RS01640 or WP_000813752.1

28. Deoxyuridine Phosphorylase (DURIPP), EC 2.4.2.1, 2.4.2.2, 2.4.2.3, 2.4.2.4
   Deoxyuridine + phosphate <=> 2-Deoxy-D-ribose 1-phosphate + uracil  (cytoplasm)
   Genes: AYS13_RS06450 or WP_000725460.1 or WP_000187738.1

29. Nucleoside-Diphosphate Kinase (ATP:GDP) (NDPK1), EC 2.7.4.6
   ATP + GDP <=> ADP + GTP  (cytoplasm)
   Genes: AYS13_RS01640 or WP_000813752.1

30. Nucleoside-Diphosphate Kinase (ATP:DIDP) (NDPK10), EC 2.7.4.6
   ATP + dIDP <=> ADP + dITP(4-)  (cytoplasm)
   Genes: WP_000813752.1

31. Nucleoside-Diphosphate Kinase (ATP:IDP) (NDPK9), EC 2.7.4.6
   ATP + IDP(3-) <=> ADP + ITP(3-)  (cytoplasm)
   Genes: AYS13_RS01640 or WP_000813752.1

32. ATP:nucleoside-phosphate phosphotransferase (NPPH)
   ATP + Nucleoside phosphate <=> ADP + Nucleoside diphosphate  (cytoplasm)
   Genes: WP_000551229.1 or AYS13_RS02280

33. guanosine-3,5-bis(diphosphate) 3-diphosphatase (PPGPPDP), EC 3.1.7.2
   H2O + Guanosine 3,5-bis(diphosphate) => GDP + Diphosphate  (cytoplasm)
   Genes: AYS13_RS03875

34. Purine-Nucleoside Phosphorylase (Adenosine) (PUNP1), EC 2.4.2.1
   Adenosine + phosphate <=> Adenine + alpha-D-Ribose 1-phosphate  (cytoplasm)
   Genes: AYS13_RS06450 or WP_000187738.1 or WP_000725460.1

35. Purine-Nucleoside Phosphorylase (Xanthosine) (PUNP7), EC 2.4.2.-, 2.4.2.1
   phosphate + xanthosine <=> alpha-D-Ribose 1-phosphate + Xanthine  (cytoplasm)
   Genes: AYS13_RS06450 or WP_000187738.1 or WP_000725460.1

36. Ribonucleoside-Diphosphate Reductase (ADP) (RNDR1), EC 1.17.4.1
   ADP + Reduced thioredoxin => dADP + H2O + Oxidized thioredoxin  (cytoplasm)
   Genes: AYS13_RS05990 or AYS13_RS04485

37. adenylate kinase (dATP) (ADK7)
   AMP + dATP <=> ADP + dADP  (cytoplasm)
   Genes: 992088.3.1003_17.peg

38. guanylate kinase (GMPdATP) (GK2), EC 2.7.4.8
   dATP + GMP <=> dADP + GDP  (cytoplasm)
   Genes: AYS13_RS02280 or WP_000551229.1

39. Nucleoside-Diphosphate Kinase (ATP:dADP) (NDPK8), EC 2.7.4.6
   ATP + dADP <=> ADP + dATP  (cytoplasm)
   Genes: AYS13_RS01640 or WP_000813752.1

40. ATP:AMP Phosphotransferase Ec:2.7.4.11 (r0345)
   ATP + dAMP(2-) <=> ADP + dADP  (cytoplasm)
   Genes: WP_000811269.1 or AYS13_RS04785

41. Ribonucleoside-Diphosphate Reductase (GDP) (RNDR2), EC 1.17.4.1
   GDP + Reduced thioredoxin => dGDP + H2O + Oxidized thioredoxin  (cytoplasm)
   Genes: AYS13_RS05990 or AYS13_RS04485

42. Ribonucleoside-Diphosphate Reductase (UDP) (RNDR4), EC 1.17.4.1
   Reduced thioredoxin + UDP => dUDP + H2O + Oxidized thioredoxin  (cytoplasm)
   Genes: AYS13_RS05990 or AYS13_RS04485

43. Sulfate Adenylyltransferase (SADT), EC 2.7.7.4
   ATP + H+ + sulfate => 5-adenylyl sulfate(2-) + Diphosphate  (cytoplasm)
   Genes: 992088.3.844_11.peg

44. Thymidylate Synthase (TMDS), EC 2.1.1.45
   dUMP + 5,10-Methylenetetrahydrofolate => 7,8-Dihydrofolate + dTMP  (cytoplasm)

45. DTMP Kinase (DTMPK), EC 2.7.4.12, 2.7.4.13, 2.7.4.9
   ATP + dTMP => ADP + dTDP  (cytoplasm)
   Genes: AYS13_RS07805 or WP_000289028.1

46. adenylate kinase (dTTP) (ADK10)
   AMP + dTTP <=> ADP + dTDP  (cytoplasm)
   Genes: 992088.3.1003_17.peg

47. Nucleoside-Diphosphate Kinase (ATP:dTDP) (NDPK4), EC 2.7.4.6
   ATP + dTDP <=> ADP + dTTP  (cytoplasm)
   Genes: AYS13_RS01640 or WP_000813752.1

48. UMP Kinase (UMPK), EC 2.7.4.14, 2.7.4.22, 2.7.4.4
   ATP + UMP <=> ADP + UDP  (cytoplasm)
   Genes: WP_000811269.1 or AYS13_RS04785 or AYS13_RS02280 or WP_000551229.1

49. Adenylosuccinate Synthase (ADSS), EC 6.3.4.4
   L-aspartate + GTP + IMP => N6-(1,2-Dicarboxyethyl)-AMP + GDP + 2 H+ + phosphate  (cytoplasm)
   Genes: 992088.3.405.peg

50. Guanylate Kinase (GMP:ATP) (GK1), EC 2.7.4.8
   ATP + GMP <=> ADP + GDP  (cytoplasm)
   Genes: AYS13_RS02280 or WP_000551229.1 or AYS13_RS02280 or WP_000551229.1

51. GMP Reductase (GMPR), EC 1.7.1.7
   GMP + 2 H+ + NADPH => IMP + NADP+ + Ammonium  (cytoplasm)
   Genes: 992088.3.1082.peg

52. IMP Dehydrogenase (IMPD), EC 1.1.1.205
   H2O + IMP + NAD+ => H+ + NADH + Xanthosine 5-phosphate  (cytoplasm)
   Genes: 992088.3.679_19.peg

53. GMP Synthase (GMPS2), EC 6.3.5.2
   ATP + L-glutamine + H2O + Xanthosine 5-phosphate => AMP + L-glutamate + GMP + 2 H+ + Diphosphate  (cytoplasm)
   Genes: 992088.3.861_17.peg

Genes: WP_000733531.1, AYS13_RS01175, 992088.3.1003_17.peg, AYS13_RS04785, WP_000811269.1, WP_000601326.1, AYS13_RS04165, 992088.3.405.peg, AYS13_RS02390, WP_000087148.1, WP_000523105.1, AYS13_RS05950, WP_000551229.1, AYS13_RS02280, AYS13_RS07805, WP_000289028.1, AYS13_RS06450, WP_000725460.1, WP_000187738.1, 992088.3.1082.peg, 992088.3.861_17.peg, 992088.3.679_19.peg, AYS13_RS01640, WP_000813752.1, 992088.3.339_16.peg, AYS13_RS03875, AYS13_RS05990, AYS13_RS04485, 992088.3.844_11.peg